Exchange and demand reactions in Gardnerella vaginalis
Subsystem of 2702.497 (emmamglass/bacterialvaginosis_interactions), a genome-scale metabolic model of Gardnerella vaginalis. It holds 113 reactions.

Boundary reactions, extracellular, both ways: Dihydropteroate; Na+; Tetrathionate; Selenocysteine; UDP-N-acetylglucosamine; L-ala-L-gln; 6-hydroxymethyl dihydropterin; fe3; L-alanine-D-glutamate-meso-2,6-diaminoheptanedioate-D-alanine; N-Acetyl-D-glucosamine(anhydrous)N-Acetylmuramyl-tripeptide; TPP; Selenite; K+; Canavanine; L-ala-L-thr; Glycerophosphoglycerol; Mg; Malonyl-CoA; dAMP; Cl-; FADH2; L-Prolinylglycine; Co3+; Sulfate; 3MOP; kdo2-lipid iva; CMP-KDO; Homocystine; L-met-L-ala; Farnesylfarnesylgeraniol; Mn2+; Sphinganine 1-phosphate; L-ala-L-his; Tetradecenoyl-CoA; Dethiobiotin; Selenate; 3-Methyl-2-oxobutanoate; Quinolinate; Ala-Ala; fructoselysine; Oxaloacetate; Ca2+; Farnesyldiphosphate; Citrate; L-ala-L-leu; 5-Methyltetrahydrofolate; H2O; H+; methymenaquinol 7; Sulfite; L-Alanine; L-Arginine; L-Asparagine; L-Aspartate; L-Cysteine; L-Glutamine; L-Glutamate; Glycine; L-Histidine; L-Isoleucine; L-Leucine; L-Lysine; L-Methionine; L-Phenylalanine; L-Proline; L-Serine; L-Threonine; L-Tryptophan; L-Tyrosine; L-Valine; D-Glucose; Co2+; Fe2+; hexadecanoyl-acp; 4MOP; UDP-2,3-bis(3-hydroxytetradecanoyl)glucosamine; Putrescine; Succinate; PACT; Niacin; LL-2,6-Diaminopimelate; Citrulline; Prephenate; Catechol; 2-Hydroxybutyrate; 5-10-Methylenetetrahydrofolate; Galactose; Dephospho-CoA; Sarcosine; Nitrite; Acetyl-ACP; N-Acetylputrescine; NH3; Phosphopantetheine; Pantoate; FAD; L-alanine-D-glutamate-meso-2,6-diaminoheptanedioate; 2-Dehydropantoate; octanoate; L-Malate; O2; N2.
Boundary reactions, cytosol, leaves the system: Biomass.
Boundary reactions, extracellular, leaves the system: UMP; UTP; 2-Oxoglutarate; Phosphate; Fumarate; 1,3-Bisphospho-D-glycerate; Uracil; Cysteamine; Formate; N-Acetyl-D-glucosamine(anhydrous)N-Acetylmuramic acid.